407148.6 (emmamglass/PATHGENN): Inositol phosphate metabolism
Organism: Campylobacter jejuni subsp. jejuni 81116
3 reactions and 2 genes.
The model file names no subsystems; reactions are grouped by the subsystem or pathway that their identifiers have in BiGG, VMH, KEGG or MetaCyc, so a group may be only a fragment of its pathway.
The model names genes by KEGG entries, such as cjj:CJJ81176_0163. These are probably homologs, not this organism's own genes.

- Inositol 1-phosphate + H2O -> L-Inositol + Phosphate in the cytosol. 1D-myo-Inositol 1-phosphate phosphohydrolase (EC 3.1.3.25), encoded by cjj:CJJ81176_0163.
- Inositol 4-phosphate + H2O -> Phosphate + L-Inositol in the cytosol. 1D-myo-Inositol 4-phosphate phosphohydrolase (EC 3.1.3.25), encoded by cjj:CJJ81176_0163.
- (+)-chiro-inositol + NAD <-> (2R,3R,4S,5S,6R)-2,3,4,5,6-pentahydroxycyclohexanone + NADH + H+ in the cytosol. D-Chiro-Inositol:Nad+ Oxidoreductase (EC 1.1.1.18, 1.1.1.369), encoded by cspf:CSF_1180.

Genes: cjj:CJJ81176_0163, cspf:CSF_1180